EMBL GEMs Rubrobacter aplysinae RV113: Nucleotides and nucleic acids
Organism: Rubrobacter aplysinae RV113
3 reactions and 6 genes.
The model file names no subsystems; reactions are grouped by the subsystem or pathway that their identifiers have in BiGG, VMH, KEGG or MetaCyc, so a group may be only a fragment of its pathway.

- ATP + N2-Formyl-N1-(5-phospho-D-ribosyl)glycinamide + L-Glutamine + H2O -> ADP + 2-(Formamido)-N1-(5-phospho-D-ribosyl)acetamidine + L-Glutamate + 2 H+ + Phosphate in the cytosol. Phosphoribosylformylglycinamidine synthase (EC 6.3.5.3), encoded by WP_047864517.1 and WP_047864518.1 and WP_047864684.1.
- ATP + 2-(Formamido)-N1-(5-phospho-D-ribosyl)acetamidine -> ADP + 5-amino-1-(5-phospho-D-ribosyl)imidazole + H+ + Phosphate in the cytosol. Phosphoribosylaminoimidazole synthetase (EC 6.3.3.1), encoded by WP_047864683.1.
- 2 H2O + O2 + Urate -> Allantoin + CO2 + Hydrogen peroxide in the cytosol. Uricase (EC 1.7.3.3), encoded by WP_047864260.1 or WP_047864262.1.